One subsystem of minNW_allOutput (diCenzo-GC/Tn-Core), a genome-scale metabolic model of an organism or community that the file does not name: 6 reactions.
The model file names no subsystems; reactions are grouped by the subsystem or pathway that their identifiers have in BiGG, VMH, KEGG or MetaCyc, so a group may be only a fragment of its pathway.

1. L-aspartate oxidase, EC 1.4.3.16
   O2 + L-Aspartate → H+ + H2O2 + Iminoaspartate  (cytosol)

2. quinolinate synthase, EC 2.5.1.72
   Glycerone-phosphate + Iminoaspartate → H+ + 2 H2O + Phosphate + Quinolinate  (cytosol)

3. Nicotinate-nucleotide:pyrophosphate phosphoribosyltransferase, EC 2.4.2.19
   2 H+ + Quinolinate + PRPP → CO2 + PPi + Nicotinate ribonucleotide  (cytosol)

4. ATP:nicotinamide-nucleotide adenylyltransferase, EC 2.7.7.1, 2.7.7.18
   ATP + Nicotinate ribonucleotide ⇌ PPi + Deamido-NAD  (cytosol)

5. Deamino-NAD+:ammonia ligase (AMP-forming), EC 6.3.1.5, 6.3.5.1
   ATP + NH3 + Deamido-NAD → NAD + PPi + AMP  (cytosol)

6. Nicotinate D-ribonucleotide:pyrophosphate phosphoribosyltransferase, EC 2.4.2.11
   PPi + Nicotinate ribonucleotide ⇌ H+ + Niacin + PRPP  (cytosol)

Subsystem: Nicotinate and nicotinamide metabolism